Streptomycin biosynthesis in Xanthomonas oryzae pv. oryzicola BLS256
Subsystem of Path2Models BMID000000142697, a genome-scale metabolic model of Xanthomonas oryzae pv. oryzicola BLS256. It holds 7 reactions and 9 genes.
The model assigns no subsystems; reactions are grouped by the KEGG pathway of their KEGG reaction, so a group may be only a fragment of its pathway. Arrows are two-way because the pipeline did not curate directions.

1. ATP:D-glucose 6-phosphotransferase (MNXR2720_i), EC 2.7.1.1, 2.7.1.2
   H(+) + beta-D-glucose 6-phosphate(2-) + ADP ⇌ ATP + D-glucopyranose  (intracellular)
   Genes: XOC_2608 or XOC_3255

2. 1D-myo-Inositol 3-phosphate phosphohydrolase (MNXR3546_i), EC 3.1.3.25
   H2O + 1D-myo-inositol 3-phosphate(2-) ⇌ myo-inositol + phosphate  (intracellular)
   Genes: XOC_2117

3. dTDP-6-deoxy-L-talose:NADP+ 4-oxidoreductase (MNXR19172_i), EC 1.1.1.133, 1.1.1.134
   H(+) + dTDP-4-dehydro-6-deoxy-L-mannose(2-) + NADPH ⇌ NADP(+) + dTDP-6-deoxy-beta-L-mannose  (intracellular)
   Genes: XOC_3843

4. dTDP-4-dehydro-6-deoxy-D-glucose 3,5-epimerase (MNXR20325_i), EC 5.1.3.13
   dTDP-4-dehydro-6-deoxy-L-mannose(2-) ⇌ dTDP-4-dehydro-6-deoxy-alpha-D-glucose  (intracellular)
   Genes: XOC_3844

5. dTDPglucose 4,6-hydro-lyase (MNXR5009_i), EC 4.2.1.46
   H2O + dTDP-4-dehydro-6-deoxy-alpha-D-glucose ⇌ dTDP-alpha-D-glucose  (intracellular)
   Genes: XOC_3846

6. dTTP:alpha-D-glucose-1-phosphate thymidylyltransferase (MNXR31449_i), EC 2.7.7.24, 2.7.7.33
   H(+) + diphosphate(3-) + dTDP-alpha-D-glucose ⇌ H(+) + dTTP(3-) + alpha-D-glucose 1-phosphate(2-)  (intracellular)
   Genes: XOC_3845

7. alpha-D-Glucose 1-phosphate 1,6-phosphomutase (MNXR53829_i), EC 5.4.2.2, 5.4.2.5
   beta-D-glucose 6-phosphate(2-) ⇌ alpha-D-glucose 1-phosphate(2-)  (intracellular)
   Genes: XOC_3841 or XOC_4230

Genes: XOC_2608, XOC_3255, XOC_2117, XOC_3843, XOC_3844, XOC_3846, XOC_3845, XOC_3841, XOC_4230